Cardiolipin Biosynthesis CL(18:2(9Z,12Z)/20:4(5Z,8Z,11Z,14Z)/20:4(5Z,8Z,11Z,14Z)/20:4(5Z,8Z,11Z,14Z)) (SMP0099815, PW100838)

Organism: Drosophila melanogaster
Category: Metabolite Pathway / Metabolic

Summary:
Cardiolipin (CL) is an important component of the inner mitochondrial membrane where it constitutes about 20% of the total lipid composition. It is essential for the optimal function of numerous enzymes that are involved in mitochondrial energy metabolism (Wikipedia). Cardiolipin biosynthesis occurs mainly in the mitochondria, but there also exists an alternative synthesis route for CDP-diacylglycerol that takes place in the endoplasmic reticulum. This second route may supplement this pathway. All membrane-localized enzymes are coloured dark green in the image. First, dihydroxyacetone phosphate (or glycerone phosphate) from glycolysis is used by the cytosolic enzyme glycerol-3-phosphate dehydrogenase [NAD(+)] to synthesize sn-glycerol 3-phosphate. Second, the mitochondrial outer membrane enzyme glycerol-3-phosphate acyltransferase esterifies an acyl-group to the sn-1 position of sn-glycerol 3-phosphate to form 1-acyl-sn-glycerol 3-phosphate (lysophosphatidic acid or LPA). Third, the enzyme 1-acyl-sn-glycerol-3-phosphate acyltransferase converts LPA into phosphatidic acid (PA or 1,2-diacyl-sn-glycerol 3-phosphate) by esterifying an acyl-group to the sn-2 position of the glycerol backbone. PA is then transferred to the inner mitochondrial membrane to continue cardiolipin synthesis. Fourth, magnesium-dependent phosphatidate cytidylyltransferase catalyzes the conversion of PA into CDP-diacylglycerol. Fifth, CDP-diacylglycerol--glycerol-3-phosphate 3-phosphatidyltransferase synthesizes phosphatidylglycerophosphate (PGP). Sixth, phosphatidylglycerophosphatase and protein-tyrosine phosphatase dephosphorylates PGP to form phosphatidylglycerol (PG). Last, cardiolipin synthase catalyzes the synthesis of cardiolipin by transferring a phosphatidyl group from a second CDP-diacylglycerol to PG. It requires a divalent metal cation cofactor.

Reactions:
1. NADH + Dihydroxyacetone phosphate + Hydrogen Ion => NAD + Glycerol 3-phosphate; catalyst: Glycerol-3-phosphate dehydrogenase [NAD(+)], cytoplasmic (Gpdh)
2. Linoleoyl-CoA + Glycerol 3-phosphate => Coenzyme A + LPA(18:2(9Z,12Z)/0:0); catalyst: BcDNA.GH07066 (mino)
3. Arachidonyl-CoA + LPA(18:2(9Z,12Z)/0:0) => Coenzyme A + PA(18:2(9Z,12Z)/20:4(5Z,8Z,11Z,14Z)); catalyst: 1-acyl-sn-glycerol-3-phosphate acyltransferase (Agpat1)
4. Transport: PA(18:2(9Z,12Z)/20:4(5Z,8Z,11Z,14Z)) [Mitochondrial Outer Membrane] => PA(18:2(9Z,12Z)/20:4(5Z,8Z,11Z,14Z)) [Mitochondrial Inner Membrane]
5. Cytidine triphosphate + PA(18:2(9Z,12Z)/20:4(5Z,8Z,11Z,14Z)) => CDP-DG(18:2(9Z,12Z)/20:4(5Z,8Z,11Z,14Z)) + Pyrophosphate; catalyst: Phosphatidate cytidylyltransferase (CdsA-RA); EC 2.7.7.41
6. CDP-DG(18:2(9Z,12Z)/20:4(5Z,8Z,11Z,14Z)) + Glycerol 3-phosphate => Cytidine monophosphate + PGP(18:2(9Z,12Z)/20:4(5Z,8Z,11Z,14Z)); catalyst: CDP-diacylglycerol--glycerol-3-phosphate 3-phosphatidyltransferase (PL D); EC 2.7.8.5
7. Water + PGP(18:2(9Z,12Z)/20:4(5Z,8Z,11Z,14Z)) => PG(18:2(9Z,12Z)/20:4(5Z,8Z,11Z,14Z)) + Phosphate; catalyst: Phosphatidylglycerophosphatase and protein-tyrosine phosphatase 1 (PTPMT1)
8. PG(18:2(9Z,12Z)/20:4(5Z,8Z,11Z,14Z)) + CDP-DG(20:4(5Z,8Z,11Z,14Z)/20:4(5Z,8Z,11Z,14Z)) => Cytidine monophosphate + CL(18:2(9Z,12Z)/20:4(5Z,8Z,11Z,14Z)/20:4(5Z,8Z,11Z,14Z)/20:4(5Z,8Z,11Z,14Z)); catalyst: Probable cardiolipin synthase (CMP-forming) (CLS)

Linked pathways:
Glycolysis via Dihydroxyacetone phosphate

Proteins:
Phosphatidate cytidylyltransferase (CdsA-RA, B6IDT4); BcDNA.GH07066 (mino, Q9Y137); 1-acyl-sn-glycerol-3-phosphate acyltransferase (Agpat1, Q9VYJ4); Glycerol-3-phosphate dehydrogenase [NAD(+)], cytoplasmic (Gpdh, Q9VML0); CDP-diacylglycerol--glycerol-3-phosphate 3-phosphatidyltransferase (PL D, Q9VE36); Phosphatidylglycerophosphatase and protein-tyrosine phosphatase 1 (PTPMT1, Q9VCI6); Probable cardiolipin synthase (CMP-forming) (CLS, Q9VBN4)

Metabolites:
Arachidonyl-CoA; CDP-DG(18:2(9Z,12Z)/20:4(5Z,8Z,11Z,14Z)); CDP-DG(20:4(5Z,8Z,11Z,14Z)/20:4(5Z,8Z,11Z,14Z)); CL(18:2(9Z,12Z)/20:4(5Z,8Z,11Z,14Z)/20:4(5Z,8Z,11Z,14Z)/20:4(5Z,8Z,11Z,14Z)); Coenzyme A; Cytidine monophosphate; Cytidine triphosphate; Dihydroxyacetone phosphate; Glycerol 3-phosphate; Hydrogen Ion; LPA(18:2(9Z,12Z)/0:0); Linoleoyl-CoA; NAD; NADH; PA(18:2(9Z,12Z)/20:4(5Z,8Z,11Z,14Z)); PG(18:2(9Z,12Z)/20:4(5Z,8Z,11Z,14Z)); PGP(18:2(9Z,12Z)/20:4(5Z,8Z,11Z,14Z)); Phosphate; Pyrophosphate; Water

References:
PMID 21676256, PMID 22409430, PMID 21985965, PMID 10731132, PMID 12537568, PMID 12537572